One subsystem of iECUMN_1333 (pascalaldo/bigg_models_data), a genome-scale metabolic model of an organism or community that the file does not name: 141 reactions and 78 genes.

reaction | equation | compartment | EC | gene rule | PMID
2',3'-cyclic-nucleotide phosphodiesterase (UMP) (periplasm) | 2',3'-Cyclic UMP + H2O -> H+ + 3'-UMP | periplasm | 3.1.4.16 | ECUMN_4750 | -
3'-nucleotidase (UMP) (periplasm) | H2O + 3'-UMP -> Phosphate + Uridine | periplasm | 3.1.3.6 | ECUMN_4750 | -
2',3'-cyclic-nucleotide phosphodiesterase (CMP) (periplasm) | 2',3'-Cyclic CMP + H2O -> H+ + 3'-cmp | periplasm | 3.1.4.16 | ECUMN_4750 | -
3'-nucleotidase (CMP) (periplasm) | H2O + 3'-cmp -> Cytidine + Phosphate | periplasm | 3.1.3.6 | ECUMN_4750 | -
2',3'-cyclic-nucleotide phosphodiesterase (AMP) (periplasm) | 2',3'-Cyclic AMP + H2O -> H+ + 3'-AMP | periplasm | 3.1.4.16 | ECUMN_4750 | -
3'-nucleotidase (AMP) (periplasm) | 3'-AMP + H2O -> Phosphate + Adenosine | periplasm | 3.1.3.6 | ECUMN_4750 | -
2',3'-cyclic-nucleotide phosphodiesterase (GMP) (periplasm) | 2',3'-Cyclic GMP + H2O -> H+ + 3'-GMP | periplasm | 3.1.4.16 | ECUMN_4750 | -
3'-nucleotidase (GMP) (periplasm) | 3'-GMP + H2O -> Phosphate + Guanosine | periplasm | 3.1.3.6 | ECUMN_4750 | -
adenylate kinase | AMP + ATP <-> 2 ADP | cytosol | 2.7.4.3 | ECUMN_0513 | -
adentylate kinase (GTP) | GTP + AMP <-> GDP + ADP | cytosol | 2.7.4.10, 2.7.4.4 | ECUMN_0513 | -
adenylate cyclase | ATP -> cAMP + Diphosphate | cytosol | 4.6.1.1 | ECUMN_4330 | -
3',5'-cyclic-nucleotide phosphodiesterase | H2O + cAMP -> H+ + AMP | cytosol | 3.1.4.17, 3.1.4.53 | ECUMN_1743 | -
ADPribose diphosphatase | H2O + ADPribose -> alpha-D-Ribose 5-phosphate + 2 H+ + AMP | cytosol | 3.6.1.13 | ECUMN_3855 or ECUMN_3519 | -
AMP nucleosidase | H2O + AMP -> alpha-D-Ribose 5-phosphate + Adenine | cytosol | 3.2.2.4 | ECUMN_2320 | -
adenine deaminase | H+ + H2O + Adenine -> Ammonium + Hypoxanthine | cytosol | 3.5.4.2 | ECUMN_4192 | -
hypoxanthine dehydrogenase | H2O + Hypoxanthine + NAD+ -> NADH + H+ + Xanthine | cytosol | 1.17.1.4 | ECUMN_3209 and ECUMN_3210 and ECUMN_3211 | -
xanthine dehydrogenase | H2O + NAD+ + Xanthine -> NADH + H+ + Urate | cytosol | 1.17.1.4 | ECUMN_3209 and ECUMN_3210 and ECUMN_3211 | -
xanthine phosphoribosyltransferase | Xanthine + 5-Phospho-alpha-D-ribose 1-diphosphate -> Diphosphate + Xanthosine 5'-phosphate | cytosol | 2.4.2.22, 2.4.2.8 | ECUMN_0304 | -
5'-nucleotidase (XMP) | H2O + Xanthosine 5'-phosphate -> Phosphate + Xanthosine | cytosol | 3.1.3.5 | ECUMN_3068 | -
Xanthosine hydrolase | H2O + Xanthosine -> D-Ribose + Xanthine | cytosol | 3.2.2.1 | ECUMN_0031 | -
purine nucleoside phosphorylase Xanthosine | Phosphate + Xanthosine <-> Xanthine + alpha-D-Ribose 1-phosphate | cytosol | 2.4.2.-, 2.4.2.1 | xapA | -
purine-nucleoside phosphorylase (Adenosine) | Adenosine + Phosphate <-> alpha-D-Ribose 1-phosphate + Adenine | cytosol | 2.4.2.1 | ECUMN_5008 | -
adenine phosphoribosyltransferase | 5-Phospho-alpha-D-ribose 1-diphosphate + Adenine -> Diphosphate + AMP | cytosol | 2.4.2.7, 2.4.2.8 | ECUMN_0508 | -
purine-nucleoside phosphorylase (Deoxyadenosine) | Phosphate + Deoxyadenosine <-> Adenine + 2-Deoxy-D-ribose 1-phosphate | cytosol | 2.4.2.1 | ECUMN_5008 | -
deoxyuridine phosphorylase | Phosphate + Deoxyuridine <-> 2-Deoxy-D-ribose 1-phosphate + Uracil | cytosol | 2.4.2.1, 2.4.2.2, 2.4.2.3 | ECUMN_5006 or ECUMN_5008 | -
purine-nucleoside phosphorylase (Deoxyguanosine) | Phosphate + Deoxyguanosine <-> Guanine + 2-Deoxy-D-ribose 1-phosphate | cytosol | 2.4.2.1, 2.4.2.4 | ECUMN_5008 | -
purine-nucleoside phosphorylase (Deoxyinosine) | Phosphate + Deoxyinosine <-> Hypoxanthine + 2-Deoxy-D-ribose 1-phosphate | cytosol | 2.4.2.1, 2.4.2.4 | ECUMN_5008 | -
thymidine phosphorylase | Thymidine + Phosphate <-> Thymine + 2-Deoxy-D-ribose 1-phosphate | cytosol | 2.4.2.2, 2.4.2.4 | ECUMN_5006 | -
hypoxanthine phosphoribosyltransferase (Hypoxanthine) | 5-Phospho-alpha-D-ribose 1-diphosphate + Hypoxanthine -> Diphosphate + IMP | cytosol | 2.4.2.8 | ECUMN_0304 or ECUMN_0122 | -
5'-nucleotidase (IMP) | H2O + IMP -> Phosphate + Inosine | cytosol | 3.1.3.5, 3.1.3.99 | ECUMN_3068 | -
Inosine hydrolase | H2O + Inosine -> Hypoxanthine + D-Ribose | cytosol | 3.2.2.1, 3.2.2.2, 3.2.2.8 | ECUMN_0031 | -
purine-nucleoside phosphorylase (Inosine) | Phosphate + Inosine <-> alpha-D-Ribose 1-phosphate + Hypoxanthine | cytosol | 2.4.2.1, 2.4.2.15 | ECUMN_5008 | -
purine-nucleoside phosphorylase (Guanosine) | Phosphate + Guanosine <-> Guanine + alpha-D-Ribose 1-phosphate | cytosol | 2.4.2.1, 2.4.2.15 | ECUMN_5008 | -
guanine deaminase | H2O + Guanine + H+ -> Xanthine + Ammonium | cytosol | 3.5.4.3 | ECUMN_3226 | -
guanine phosphoribosyltransferase | 5-Phospho-alpha-D-ribose 1-diphosphate + Guanine -> Diphosphate + GMP | cytosol | 2.4.2.22, 2.4.2.7, 2.4.2.8 | ECUMN_0304 or ECUMN_0122 | -
guanylate kinase (GMP:ATP) | GMP + ATP <-> GDP + ADP | cytosol | 2.7.4.8 | ECUMN_4164 | -
5'-nucleotidase (GMP) | H2O + GMP -> Phosphate + Guanosine | cytosol | 3.1.3.5 | ECUMN_3068 | -
guanosine kinase | Guanosine + ATP -> GMP + ADP + H+ | cytosol | 2.7.1.73 | ECUMN_0516 | -
pyrimidine-nucleoside phosphorylase (uracil) | Phosphate + Uridine <-> alpha-D-Ribose 1-phosphate + Uracil | cytosol | 2.4.2.2, 2.4.2.3 | ECUMN_4357 | -
dihydrouracil dehydrogenase (NAD) | 5,6-dihydrouracil + NAD+ <-> NADH + Uracil + H+ | cytosol | 1.3.1.1 | ECUMN_2480 and ECUMN_2479 | -
pyrimidine oxygenase | Uracil + NADH + O2 + H+ -> Ureidoacrylate peracid + NAD+ | cytosol | - | ECUMN_1195 and ECUMN_1190 | -
peroxyureidoacrylate hydrolase | H2O + Ureidoacrylate peracid -> Peroxyaminoacrylate + H+ + Carbamate | cytosol | 3.5.1.110 | ECUMN_1194 | -
carbamate deaminase | 2 H+ + Carbamate -> CO2 + Ammonium | cytosol | 3.5.1.110, 4.2.1.104 | none (spontaneous) | -
peroxyaminoacrylate reductase | Peroxyaminoacrylate + NADH -> H2O + 3-Aminoacrylate + NAD+ | cytosol | - | ECUMN_1193 | -
3-aminoacrylate hydrolase | H2O + 3-Aminoacrylate + H+ -> Malonate semialdehyde + Ammonium | cytosol | 3.5.1.- | ECUMN_1192 | -
malonic semialdehyde reductase | Malonate semialdehyde + NADPH + H+ -> 3-Hydroxypropanoate + NADP+ | cytosol | 1.1.1.-, 1.1.1.298 | ECUMN_1191 or ECUMN_1806 | -
uracil phosphoribosyltransferase | Uracil + 5-Phospho-alpha-D-ribose 1-diphosphate -> Diphosphate + UMP | cytosol | 2.4.2.9 | ECUMN_2811 | -
5'-nucleotidase (UMP) | H2O + UMP -> Phosphate + Uridine | cytosol | 3.1.3.5 | ECUMN_3068 or ECUMN_4997 | -
uridine kinase (GTP:Uridine) | GTP + Uridine -> UMP + GDP + H+ | cytosol | 2.7.1.48 | ECUMN_2404 | -
UMP kinase | UMP + ATP <-> UDP + ADP | cytosol | 2.7.4.14, 2.7.4.22, 2.7.4.4 | ECUMN_1103 or ECUMN_0168 | -
insosine kinase | Inosine + ATP -> IMP + ADP + H+ | cytosol | 2.7.1.73 | ECUMN_0516 | -
Ap4A synthetase | H+ + 2 ATP -> Diphosphate + P1,P4-Bis(5'-adenosyl) tetraphosphate | cytosol | 2.7.7 | ECUMN_3232 | -
Ap4A hydrolase | H2O + P1,P4-Bis(5'-adenosyl) tetraphosphate -> 2 ADP + 2 H+ | cytosol | 3.6.1.41 | ECUMN_0051 | -
Ap5A hydrolase | H2O + P1,P5-Bis(5'-adenosyl) pentaphosphate -> ATP + ADP + 2 H+ | cytosol | 3.6.1.61 | ECUMN_0051 | -
ATP amine hydrolysis (spontaneous) | H2O + H+ + ATP -> ITP + Ammonium | cytosol | 3.5.4.17, 3.5.4.18 | none (spontaneous) | -
adentylate kinase (ITP) | ITP + AMP <-> IDP + ADP | cytosol | - | ECUMN_0513 | -
nucleoside-triphosphatase (ITP) | H2O + ITP -> Phosphate + H+ + IDP | cytosol | 3.6.1, 3.6.1.5 | ECUMN_4695 or ECUMN_5025 | -
Nucleoside triphosphate pyrophosphorylase (itp) | H2O + ITP -> Diphosphate + IMP + H+ | cytosol | 3.6.1.-, 3.6.1.8, 3.6.1.9 | ECUMN_3306 | -
CMP nucleosidase | H2O + CMP -> Cytosine + alpha-D-Ribose 5-phosphate | cytosol | 3.2.2.10 | - | -
Cytosine deaminase | H2O + Cytosine + H+ -> Uracil + Ammonium | cytosol | 3.5.4.1 | ECUMN_0380 | -
cytidylate kinase (CMP) | CMP + ATP <-> ADP + CDP | cytosol | 2.7.4.14, 2.7.4.25 | ECUMN_1103 | -
nucleoside-diphosphate kinase (ATP:CDP) | CDP + ATP <-> CTP + ADP | cytosol | 2.7.4.6 | ECUMN_2838 or ECUMN_0513 | -
nucleoside-triphosphatase (CTP) | H2O + CTP -> Phosphate + CDP + H+ | cytosol | 3.6.1.15, 3.6.1.5 | ECUMN_4695 | -
ribonucleoside-diphosphate reductase (CDP) | CDP + Reduced thioredoxin -> H2O + Oxidized thioredoxin + dCDP | cytosol | 1.17.4.1 | ((ECUMN_2571 and ECUMN_2572) and ECUMN_4305) or ((ECUMN_2571 and ECUMN_2572) and ECUMN_2908) | -
cytidylate kinase (dCMP) | dCMP + ATP <-> ADP + dCDP | cytosol | 2.7.4.13, 2.7.4.14, 2.7.4.25 | ECUMN_1103 | -
nucleoside-diphosphate kinase (ATP:dCDP) | ATP + dCDP <-> dCTP + ADP | cytosol | 2.7.4.6 | ECUMN_0513 or ECUMN_2838 | -
dCTP deaminase | H2O + dCTP + H+ -> dUTP + Ammonium | cytosol | 3.5.4.13 | ECUMN_2403 | -
dUTP diphosphatase | H2O + dUTP -> dUMP + Diphosphate + H+ | cytosol | 3.6.1.-, 3.6.1.23, 3.6.1.9 | ECUMN_4155 or ECUMN_2592 | -
5'-nucleotidase (dUMP) | H2O + dUMP -> Deoxyuridine + Phosphate | cytosol | 3.1.3.5, 3.1.3.89 | ECUMN_2630 or ECUMN_3068 or ECUMN_4997 | -
deoxyuridine kinase (ATP:Deoxyuridine) | Deoxyuridine + ATP -> dUMP + ADP + H+ | cytosol | 2.7.1.145, 2.7.1.21 | ECUMN_1537 | -
thymidylate synthase | dUMP + 5,10-Methylenetetrahydrofolate -> 7,8-Dihydrofolate + dTMP | cytosol | 2.1.1.45 | ECUMN_3154 | -
dTMP kinase | ATP + dTMP <-> dTDP + ADP | cytosol | 2.7.4.12, 2.7.4.13, 2.7.4.9 | ECUMN_1275 | -
nucleoside-diphosphate kinase (ATP:dTDP) | dTDP + ATP <-> dTTP + ADP | cytosol | 2.7.4.6 | ECUMN_0513 or ECUMN_2838 | -
Nucleoside triphosphate pyrophosphorylase (dttp) | H2O + dTTP -> Diphosphate + dTMP + H+ | cytosol | 3.6.1.19, 3.6.1.9 | ECUMN_3112 or ECUMN_2592 | -
5'-nucleotidase (dTMP) | H2O + dTMP -> Phosphate + Thymidine | cytosol | 3.1.3.35, 3.1.3.5, 3.1.3.89 | ECUMN_2630 or ECUMN_3068 or ECUMN_4997 | -
thymidine kinase (ATP:thymidine) | Thymidine + ATP -> dTMP + ADP + H+ | cytosol | 2.7.1.145, 2.7.1.21 | ECUMN_1537 | -
uridylate kinase dUMP | dUMP + ATP <-> ADP + dUDP | cytosol | 2.7.4.13, 2.7.4.4, 2.7.4.9 | ECUMN_0168 | -
nucleoside-diphosphate kinase (ATP:dUDP) | dUDP + ATP <-> dUTP + ADP | cytosol | 2.7.4.6 | ECUMN_2838 or ECUMN_0513 | -
Nucleoside triphosphate pyrophosphorylase (dctp) | H2O + dCTP -> dCMP + Diphosphate + H+ | cytosol | 3.6.1.12, 3.6.1.65, 3.6.1.9 | ECUMN_3112 or ECUMN_2592 or ECUMN_2048 | -
5'-nucleotidase (dCMP) | H2O + dCMP -> Phosphate + Deoxycytidine | cytosol | 3.1.3.5, 3.1.3.89 | ECUMN_3068 or ECUMN_2630 | -
deoxycytidine deaminase | H2O + Deoxycytidine + H+ -> Ammonium + Deoxyuridine | cytosol | 3.5.4.5 | ECUMN_2476 | -
ribonucleoside-diphosphate reductase (CDP) (glutaredoxin) | glutaredoxin (reduced) + CDP -> H2O + glutaredoxin (oxidized) + dCDP | cytosol | - | (ECUMN_1039 and (ECUMN_3001 and ECUMN_3002)) or (ECUMN_4127 and (ECUMN_3001 and ECUMN_3002)) or (ECUMN_1944 and (ECUMN_3001 and ECUMN_3002)) or (ECUMN_1238 and (ECUMN_3001 and ECUMN_3002)) | -
Nucleoside triphosphate pyrophosphorylase (ctp) | H2O + CTP -> CMP + Diphosphate + H+ | cytosol | 3.6.1.65, 3.6.1.8, 3.6.1.9 | ECUMN_2048 or ECUMN_3112 | -
ribonucleoside-triphosphate reductase (CTP) (flavodoxin) | CTP + 2 Flavodoxin reduced + 2 H+ -> H2O + 2 flavodoxin semi oxidized + dCTP | cytosol | - | (ECUMN_0770 and ECUMN_4452 and ECUMN_4771 and ECUMN_4770) or (ECUMN_3237 and ECUMN_4452 and ECUMN_4771 and ECUMN_4770) or (ECUMN_0770 and ECUMN_4771) or (ECUMN_3237 and ECUMN_4771) | -
Gp4G hydrolase | H2O + P1,P4-Bis(5'-guanosyl) tetraphosphate -> 2 GDP + 2 H+ | cytosol | - | ECUMN_0051 | -
GTP amine hydrolysis (spontaneous) | GTP + H2O + H+ -> XTP + Ammonium | cytosol | - | none (spontaneous) | -
nucleoside-triphosphatase (XTP) | H2O + XTP -> Phosphate + XDP + H+ | cytosol | 3.6.1 | ECUMN_5025 | -
Nucleoside triphosphate pyrophosphorylase (xtp) | H2O + XTP -> Diphosphate + H+ + Xanthosine 5'-phosphate | cytosol | 3.6.1.-, 3.6.1.66 | ECUMN_3306 | -
guanylate cyclase | GTP -> Diphosphate + 3',5'-Cyclic GMP | cytosol | 4.6.1.1, 4.6.1.2 | - | -
3',5'-cyclic-nucleotide phosphodiesterase | H2O + 3',5'-Cyclic GMP -> GMP + H+ | cytosol | 3.1.4.17, 3.1.4.35 | ECUMN_1743 | -
nucleoside-diphosphate kinase (ATP:GDP) | GDP + ATP <-> GTP + ADP | cytosol | 2.7.4.6 | ECUMN_0513 or ECUMN_2838 | -
nucleoside-diphosphate kinase (ATP:UDP) | UDP + ATP <-> ADP + UTP | cytosol | 2.7.4.6 | ECUMN_0513 or ECUMN_2838 | -
Nucleoside triphosphate pyrophosphorylase (utp) | H2O + UTP -> Diphosphate + UMP + H+ | cytosol | 3.6.1.8, 3.6.1.9 | ECUMN_3112 | -
ribonucleoside-triphosphate reductase (UTP) (flavodoxin) | 2 Flavodoxin reduced + 2 H+ + UTP -> H2O + 2 flavodoxin semi oxidized + dUTP | cytosol | - | (ECUMN_0770 and ECUMN_4452 and ECUMN_4771 and ECUMN_4770) or (ECUMN_3237 and ECUMN_4452 and ECUMN_4771 and ECUMN_4770) or (ECUMN_0770 and ECUMN_4771) or (ECUMN_3237 and ECUMN_4771) | -
nicotinate-nucleotide adenylyltransferase | Nicotinate D-ribonucleotide + H+ + ATP <-> Diphosphate + Deamino-NAD+ | cytosol | 2.7.7.1, 2.7.7.18 | ECUMN_0733 | -
5'-nucleotidase (XMP) | Xanthosine 5'-phosphate + H2O -> Phosphate + Xanthosine | periplasm | 3.1.3.5 | ECUMN_0519 or ECUMN_4591 | -
5'-nucleotidase (IMP) | H2O + IMP -> Inosine + Phosphate | periplasm | 3.1.3.5, 3.1.3.99 | ECUMN_0519 or ECUMN_4591 | -
5'-nucleotidase (dIMP) (periplasm) | dIMP + H2O -> Deoxyinosine + Phosphate | periplasm | - | ECUMN_0519 or ECUMN_4591 | -
5'-nucleotidase (dUMP) | H2O + dUMP -> Deoxyuridine + Phosphate | periplasm | 3.1.3.5, 3.1.3.89 | ECUMN_0519 or ECUMN_4591 | -
5'-nucleotidase (UMP) | UMP + H2O -> Phosphate + Uridine | periplasm | 3.1.3.5 | ECUMN_0519 or ECUMN_4591 | -
5'-nucleotidase (dCMP) | dCMP + H2O -> Phosphate + Deoxycytidine | periplasm | 3.1.3.5, 3.1.3.89 | ECUMN_0519 or ECUMN_4591 | -
5'-nucleotidase (CMP) | H2O + CMP -> Phosphate + Cytidine | cytosol | 3.1.3.5, 3.1.3.91 | ECUMN_3068 | -
cytidine deaminase | H2O + Cytidine + H+ -> Ammonium + Uridine | cytosol | 3.5.4.5 | ECUMN_2476 | -
cytidine kinase (GTP) | GTP + Cytidine -> CMP + GDP + H+ | cytosol | 2.7.1.213, 2.7.1.48 | ECUMN_2404 | -
5'-nucleotidase (CMP) | H2O + CMP -> Cytidine + Phosphate | periplasm | 3.1.3.5, 3.1.3.91 | ECUMN_0519 or ECUMN_4591 | -
5'-nucleotidase (dTMP) | dTMP + H2O -> Phosphate + Thymidine | periplasm | 3.1.3.35, 3.1.3.5, 3.1.3.89 | ECUMN_0519 or ECUMN_4591 | -
5'-nucleotidase (dAMP) | dAMP + H2O -> Phosphate + Deoxyadenosine | periplasm | 3.1.3.5, 3.1.3.89 | ECUMN_0519 or ECUMN_4591 | -
5'-nucleotidase (AMP) | H2O + AMP -> Adenosine + Phosphate | cytosol | 3.1.3.5 | ECUMN_3068 | -
Adenosine deaminase | Adenosine + H2O + H+ -> Inosine + Ammonium | cytosol | 3.5.4.4 | ECUMN_1913 | -
adenosine kinase | Adenosine + ATP -> ADP + H+ + AMP | cytosol | 2.7.1.20, 2.7.1.74 | ECUMN_0513 | -
5'-nucleotidase (AMP) | AMP + H2O -> Phosphate + Adenosine | periplasm | 3.1.3.5 | ECUMN_0519 or ECUMN_4591 | -
5'-nucleotidase (dGMP) | dGMP + H2O -> Phosphate + Deoxyguanosine | periplasm | 3.1.3.5, 3.1.3.89 | ECUMN_0519 or ECUMN_4591 | -
5'-nucleotidase (GMP) | GMP + H2O -> Phosphate + Guanosine | periplasm | 3.1.3.5 | ECUMN_0519 or ECUMN_4591 | -
nucleoside-triphosphatase (ATP) | H2O + ATP -> Phosphate + ADP + H+ | cytosol | 3.6.1.15, 3.6.1.3, 3.6.1.5 | ECUMN_0744 or ECUMN_4695 | -
nucleoside-triphosphatase (GTP) | GTP + H2O -> Phosphate + GDP + H+ | cytosol | 3.6.1.15, 3.6.1.5, 3.6.5.1 | ECUMN_4695 | -
nucleoside-triphosphatase (GTP) (periplasm) | GTP + H2O -> H+ + Phosphate + GDP | periplasm | 3.6.1.15, 3.6.1.5, 3.6.5.1 | ECUMN_1170 | -
Nucleoside triphosphate pyrophosphorylase (gtp) | GTP + H2O -> Diphosphate + GMP + H+ | cytosol | 3.6.1.-, 3.6.1.8, 3.6.1.9 | ECUMN_0099 or ECUMN_3112 | -
Nucleoside triphosphate pyrophosphorylase (atp) | H2O + ATP -> Diphosphate + H+ + AMP | cytosol | 3.6.1.8, 3.6.1.9 | ECUMN_3112 | -
Nucleoside triphosphate tripolyhydrolase | GTP + H2O -> Inorganic triphosphate + Guanosine | cytosol | - | ECUMN_0158 | -
ribonucleoside-diphosphate reductase (ADP) | Reduced thioredoxin + ADP -> H2O + dADP + Oxidized thioredoxin | cytosol | 1.17.4.1 | ((ECUMN_2571 and ECUMN_2572) and ECUMN_2908) or ((ECUMN_2571 and ECUMN_2572) and ECUMN_4305) | -
deoxyadenylate kinase | dAMP + ATP <-> dADP + ADP | cytosol | 2.7.4.11, 2.7.4.13, 2.7.4.3 | ECUMN_0513 | -
nucleoside-diphosphate kinase (ATP:dADP) | dADP + ATP <-> ADP + dATP | cytosol | 2.7.4.6 | ECUMN_0513 or ECUMN_2838 | -
dATP amine hydrolysis (spontaneous) | H2O + H+ + dATP -> dITP + Ammonium | cytosol | - | none (spontaneous) | -
nucleoside-triphosphatase (dITP) | H2O + dITP -> Phosphate + dIDP + H+ | cytosol | - | ECUMN_5025 | -
Nucleoside triphosphate pyrophosphorylase (ditp) | H2O + dITP -> Diphosphate + dIMP + H+ | cytosol | 3.6.1.-, 3.6.1.66 | ECUMN_3306 | -
5'-nucleotidase (dIMP) | H2O + dIMP -> Phosphate + Deoxyinosine | cytosol | - | ECUMN_2630 or ECUMN_3068 | -
Nucleoside triphosphate pyrophosphorylase (datp) | H2O + dATP -> Diphosphate + dAMP + H+ | cytosol | 3.6.1.19, 3.6.1.9 | ECUMN_3112 or ECUMN_2163 | -
5'-nucleotidase (dAMP) | H2O + dAMP -> Phosphate + Deoxyadenosine | cytosol | 3.1.3.5, 3.1.3.89 | ECUMN_2630 or ECUMN_3068 | -
Deoxyadenosine deaminase | H2O + H+ + Deoxyadenosine -> Ammonium + Deoxyinosine | cytosol | 3.5.4.4 | ECUMN_1913 | -
ribonucleoside-diphosphate reductase (ADP) (glutaredoxin) | glutaredoxin (reduced) + ADP -> H2O + dADP + glutaredoxin (oxidized) | cytosol | - | (ECUMN_1238 and (ECUMN_3001 and ECUMN_3002)) or (ECUMN_4127 and (ECUMN_3001 and ECUMN_3002)) or (ECUMN_1944 and (ECUMN_3001 and ECUMN_3002)) or (ECUMN_1039 and (ECUMN_3001 and ECUMN_3002)) | -
ribonucleoside-diphosphate reductase (GDP) | GDP + Reduced thioredoxin -> H2O + dGDP + Oxidized thioredoxin | cytosol | 1.17.4.1 | ((ECUMN_2571 and ECUMN_2572) and ECUMN_4305) or ((ECUMN_2571 and ECUMN_2572) and ECUMN_2908) | -
deoxyguanylate kinase (dGMP:ATP) | dGMP + ATP <-> dGDP + ADP | cytosol | 2.7.4.12, 2.7.4.13, 2.7.4.8 | ECUMN_4164 | -
nucleoside-diphosphate kinase (ATP:dGDP) | dGDP + ATP <-> dGTP + ADP | cytosol | 2.7.4.6 | ECUMN_0513 or ECUMN_2838 | -
Nucleoside triphosphate pyrophosphorylase (dgtp) | H2O + dGTP -> Diphosphate + H+ + dGMP | cytosol | 3.6.1.-, 3.6.1.19, 3.6.1.9 | ECUMN_0099 or ECUMN_3112 | -
5'-nucleotidase (dGMP) | H2O + dGMP -> Phosphate + Deoxyguanosine | cytosol | 3.1.3.5, 3.1.3.89 | ECUMN_2630 or ECUMN_3068 | -
Nucleoside triphosphate tripolyhydrolase | dGTP + H2O -> Deoxyguanosine + Inorganic triphosphate | cytosol | 3.1.5.1 | ECUMN_0158 | -
ribonucleoside-diphosphate reductase (GDP) (glutaredoxin) | glutaredoxin (reduced) + GDP -> H2O + dGDP + glutaredoxin (oxidized) | cytosol | - | (ECUMN_1039 and (ECUMN_3001 and ECUMN_3002)) or (ECUMN_4127 and (ECUMN_3001 and ECUMN_3002)) or (ECUMN_1238 and (ECUMN_3001 and ECUMN_3002)) or (ECUMN_1944 and (ECUMN_3001 and ECUMN_3002)) | -
ribonucleoside-diphosphate reductase (UDP) | UDP + Reduced thioredoxin -> H2O + Oxidized thioredoxin + dUDP | cytosol | 1.17.4.1 | ((ECUMN_2571 and ECUMN_2572) and ECUMN_4305) or ((ECUMN_2571 and ECUMN_2572) and ECUMN_2908) | -
ribonucleoside-diphosphate reductase (UDP) (glutaredoxin) | glutaredoxin (reduced) + UDP -> H2O + glutaredoxin (oxidized) + dUDP | cytosol | - | (ECUMN_1039 and (ECUMN_3001 and ECUMN_3002)) or (ECUMN_1238 and (ECUMN_3001 and ECUMN_3002)) or (ECUMN_4127 and (ECUMN_3001 and ECUMN_3002)) or (ECUMN_1944 and (ECUMN_3001 and ECUMN_3002)) | -
ribonucleoside-triphosphate reductase (ATP) (flavodoxin) | 2 Flavodoxin reduced + 2 H+ + ATP -> H2O + 2 flavodoxin semi oxidized + dATP | cytosol | - | (ECUMN_0770 and ECUMN_4452 and ECUMN_4771 and ECUMN_4770) or (ECUMN_3237 and ECUMN_4452 and ECUMN_4771 and ECUMN_4770) or (ECUMN_0770 and ECUMN_4771) or (ECUMN_3237 and ECUMN_4771) | -
ribonucleoside-triphosphate reductase (GTP) (flavodoxin) | GTP + 2 Flavodoxin reduced + 2 H+ -> H2O + 2 flavodoxin semi oxidized + dGTP | cytosol | - | (ECUMN_0770 and ECUMN_4452 and ECUMN_4771 and ECUMN_4770) or (ECUMN_3237 and ECUMN_4452 and ECUMN_4771 and ECUMN_4770) or (ECUMN_0770 and ECUMN_4771) or (ECUMN_3237 and ECUMN_4771) | -

Genes: ECUMN_4750, ECUMN_1192, ECUMN_1913, ECUMN_4192, ECUMN_0513, ECUMN_4330, ECUMN_3855, ECUMN_3519, ECUMN_0508, ECUMN_2320, ECUMN_0051, ECUMN_3232, ECUMN_0380, ECUMN_2476, ECUMN_2404, ECUMN_1103, ECUMN_2403, ECUMN_4164, ECUMN_1275, ECUMN_2480, ECUMN_2479, ECUMN_1537, ECUMN_5006, ECUMN_5008, ECUMN_4155, ECUMN_2592, ECUMN_0516, ECUMN_3226, ECUMN_0304, ECUMN_0122, ECUMN_3209, ECUMN_3210, ECUMN_3211, ECUMN_0031, ECUMN_1191, ECUMN_1806, ECUMN_2838, ECUMN_0733, ECUMN_2630, ECUMN_3068, ECUMN_4997, ECUMN_0519, ECUMN_4591, ECUMN_0744, ECUMN_4695, ECUMN_5025, ECUMN_1170, ECUMN_0099, ECUMN_3112, ECUMN_3306, ECUMN_2048, ECUMN_2163, ECUMN_0158, ECUMN_1743, ECUMN_1193, ECUMN_4357, ECUMN_1195, ECUMN_1190, ECUMN_2571, ECUMN_2572, ECUMN_2908, ECUMN_4305, ECUMN_1238, ECUMN_3001, ECUMN_3002, ECUMN_4127, ECUMN_1944, ECUMN_1039, ECUMN_0770, ECUMN_4452, ECUMN_4771, ECUMN_4770, ECUMN_3237, ECUMN_3154, ECUMN_0168, ECUMN_2811, ECUMN_1194, xapA

Subsystem: Nucleotide Salvage Pathway